Cofactor and Prosthetic Group Metabolism in an organism or community that the file does not name
Subsystem of GCF_022845735.1 (pascalaldo/bigg_models_data), a genome-scale metabolic model of an organism or community that the file does not name. It holds 12 reactions and 15 genes.
The model file names no subsystems; reactions are grouped by the subsystem or pathway that their identifiers have in BiGG, VMH, KEGG or MetaCyc, so a group may be only a fragment of its pathway.

1. Aminopyrimidine aminohydrolase (AMPAH)
   H2O + Thiamin -> 4-Amino-5-hydroxymethyl-2-methylpyrimidine + 4-Methyl-5-(2-hydroxyethyl)-thiazole + H+  (cytosol)

2. ATP:GTP 3'-diphosphotransferase (GTPDPK_1), EC 2.7.6.5
   ATP + GTP -> AMP + Guanosine 3'-diphosphate 5'-triphosphate + H+  (cytosol)
   Genes: CLOINNGCF_022845735_13375
   Rhea 22088, 22089; KEGG R00429; MetaNetX MNXR100457

3. NAD kinase (NADK_1)
   ATP + NAD+ -> ADP + NADP+ + H+  (cytosol)
   Genes: CLOINNGCF_022845735_00080

4. Pantothenate synthase (PANTS_1)
   Beta-Alanine + ATP + (R)-Pantoate -> AMP + (R)-Pantothenate + Diphosphate + H+  (cytosol)

5. Purine-nucleoside phosphorylase (PNP_1)
   Phosphate + N Ribosylnicotinamide <-> Nicotinamide + Alpha-D-Ribose 1-phosphate + H+  (cytosol)
   Genes: CLOINNGCF_022845735_16060

6. Staphyloferrin A Mediated Iron Acquisition (SMIA1)
   Fe2+ + Staphyloferrin A <-> Iron bound extracellular staphyloferrin A  (extracellular space)
   Genes: CLOINNGCF_022845735_12365

7. Staphyloferrin B Mediated Iron Acquisition (SMIB1)
   Fe2+ + Staphyloferrin B <-> Iron bound extracellular staphyloferrin B  (extracellular space)
   Genes: CLOINNGCF_022845735_12365

8. Hydrogen peroxide reductase (thioredoxin) (THIORDXi), EC 1.11.1.15, 1.11.1.16
   Hydrogen peroxide + Reduced thioredoxin -> 2 H2O + Oxidized thioredoxin  (cytosol)
   Genes: CLOINNGCF_022845735_06720 or CLOINNGCF_022845735_07505 or CLOINNGCF_022845735_07740 or CLOINNGCF_022845735_10745 or (CLOINNGCF_022845735_04340 and CLOINNGCF_022845735_10745) or (CLOINNGCF_022845735_06720 and CLOINNGCF_022845735_12290) or (CLOINNGCF_022845735_07505 and CLOINNGCF_022845735_10745) or (CLOINNGCF_022845735_09125 and CLOINNGCF_022845735_10745) or (CLOINNGCF_022845735_10745 and CLOINNGCF_022845735_24245)
   MetaNetX MNXR104815

9. Thiazole phosphate synthesis (THZPSN_1)
   ATP + L-Cysteine + 1-deoxy-D-xylulose 5-phosphate + L-Tyrosine -> 4-Hydroxy-benzyl alcohol + 4-Methyl-5-(2-phosphoethyl)-thiazole + L-Alanine + AMP + CO2 + H2O + Diphosphate + H+  (cytosol)
   Genes: CLOINNGCF_022845735_11975

10. Thiamine diphosphokinase (TMDPK_1)
   ATP + Thiamin -> AMP + Thiamine diphosphate + H+  (cytosol)
   Genes: CLOINNGCF_022845735_09510

11. GcvH-L complex ADP ribosylation (GCVHADPr)
   N-Lipoyl gcvh-L protein + NAD+ -> N-Lipoyl ADP-ribose gcvh-L protein + Nicotinamide  (cytosol)

12. GcvH-L complex reverse ADP ribosylation (GCVHRADPr)
   N-Lipoyl ADP-ribose gcvh-L protein + H2O -> ADPribose + N-Lipoyl gcvh-L protein + H+  (cytosol)
   Genes: CLOINNGCF_022845735_00910

Genes: CLOINNGCF_022845735_00910, CLOINNGCF_022845735_13375, CLOINNGCF_022845735_00080, CLOINNGCF_022845735_16060, CLOINNGCF_022845735_12365, CLOINNGCF_022845735_06720, CLOINNGCF_022845735_07505, CLOINNGCF_022845735_07740, CLOINNGCF_022845735_10745, CLOINNGCF_022845735_04340, CLOINNGCF_022845735_12290, CLOINNGCF_022845735_09125, CLOINNGCF_022845735_24245, CLOINNGCF_022845735_11975, CLOINNGCF_022845735_09510